Biosynthesis of various plant secondary metabolites in an organism or community that the file does not name
Subsystem of model_synecho (BioSystemsUM/biomeneco), a genome-scale metabolic model of an organism or community that the file does not name. It holds 5 reactions and 2 genes.

reaction | equation | compartment | EC | gene rule | PMID
2,4-Dihydroxycinnamoyl-CoA <=> Umbelliferone + CoA | 2,4-Dihydroxycinnamoyl-CoA ⇌ Umbelliferone + CoA | cytoplasmic | - | - | -
ATP + H2O + L-Methionine => Orthophosphate + Diphosphate + S-Adenosyl-L-methionine | L-Methionine + ATP + H2O → Diphosphate + S-Adenosyl-L-methionine + Orthophosphate | cytoplasmic | 2.5.1.6 | WP_010871517.1 | -
3-Dehydroshikimate + NADP+ <=> 3,5-Dehydroshikimate + NADPH + H+ | 3-Dehydroshikimate + NADP+ ⇌ NADPH + 3,5-Dehydroshikimate + H+ | cytoplasmic | 1.1.1.25 | WP_010874181.1 | -
3,5-Dehydroshikimate <=> Gallate | 3,5-Dehydroshikimate ⇌ Gallate | cytoplasmic | 2.7.7.97 | - | -
6-Hydroxyferuloyl-CoA <=> Scopoletin + CoA | 6-Hydroxyferuloyl-CoA ⇌ CoA + Scopoletin | cytoplasmic | - | - | -

Genes: WP_010871517.1, WP_010874181.1